Lipopolysaccharide biosynthesis in Escherichia coli P0305260 7
Subsystem of AGORA2 Escherichia coli P0305260 7, a genome-scale metabolic model of Escherichia coli P0305260 7, version 2.01. It holds 30 reactions and 20 genes.

reaction | equation | compartment | EC | gene rule | PMID
KDOPSr: 3-deoxy-D-manno-octulosonic-acid 8-phosphate synthease, reversible | D-Arabinose 5-phosphate + H2O + Phosphoenolpyruvate ⇌ 3-Deoxy-D-manno-octulosonate 8-phosphate + phosphate | cytosol | 2.5.1.55 | ECP03052607_RS06930 | -
KDOPP: 3-deoxy-manno-octulosonate-8-phosphatase | H2O + 3-Deoxy-D-manno-octulosonate 8-phosphate → 3-Deoxy-D-manno-2-octulosonate + phosphate | cytosol | 3.1.3.45 | ECP03052607_RS17350 | -
KDOCT2: 3-deoxy-manno-octulosonate cytidylyltransferase | CTP + 3-Deoxy-D-manno-2-octulosonate → CMP-3-deoxy-D-manno-octulosonate + Diphosphate | cytosol | 2.7.7.38 | ECP03052607_RS05065 | -
CDOSKT: 3-deoxy-D-manno-octulosonic acid transferase | CMP-3-deoxy-D-manno-octulosonate + KDO-lipid IV(A) ⇌ CMP + H+ + KDO(2)-lipid IV(A) | cytosol | 2.4.99.13 | - | -
EDTXS1: Endotoxin Synthesis (lauroyl transferase) | Dodecanoyl-ACP (n-C12:0ACP) + KDO(2)-lipid IV(A) → acyl carrier protein + KDO(2)-lipid IV(A) with laurate | cytosol | 2.3.1.- | ECP03052607_RS13090 or ECP03052607_RS10165 or ECP03052607_RS06210 | -
EDTXS2: Endotoxin Synthesis (myristoyl transferase) | KDO(2)-lipid IV(A) with laurate + Myristoyl-ACP (n-C14:0ACP) → acyl carrier protein + KDO(2)-lipid (A) | cytosol | 2.3.1.- | - | -
HEPT1: heptosyltransferase I (LPS core synthesis) | ADP-L-glycero-D-manno-heptose + KDO(2)-lipid (A) → ADP + H+ + heptosyl-kdo2-lipidA | cytosol | 2.4.1.- | ECP03052607_RS19535 | -
HEPT2: heptosyltransferase II (LPS core synthesis) | ADP-L-glycero-D-manno-heptose + heptosyl-kdo2-lipidA → ADP + H+ + heptosyl-heptosyl-kdo2-lipidA | cytosol | 2.4.1.- | ECP03052607_RS19530 | -
HEPK1: LPS heptose kinase I (LPS core synthesis) | ATP + heptosyl-heptosyl-kdo2-lipidA → ADP + H+ + phospho-heptosyl-heptosyl-kdo2-lipidA | cytosol | 2.7.1.166 | ECP03052607_RS19570 | -
HEPT3: heptosyltransferase III (LPS core synthesis) | ADP-L-glycero-D-manno-heptose + phospho-heptosyl-heptosyl-kdo2-lipidA → ADP + H+ + heptosyl-phospho-heptosyl-heptosyl-kdo2-lipidA | cytosol | 2.4.1.- | ECP03052607_RS19580 | -
HEPK2: LPS heptose kinase II (LPS core synthesis) | ATP + heptosyl-phospho-heptosyl-heptosyl-kdo2-lipidA → ADP + H+ + phospho-heptosyl-phospho-heptosyl-heptosyl-kdo2-lipidA | cytosol | 2.7.1.167 | ECP03052607_RS19555 | -
MOAT3C: 3-deoxy-D-manno-octulosonic acid transferase III (LPS core biosynthesis) | CMP-3-deoxy-D-manno-octulosonate + phospho-heptosyl-phospho-heptosyl-heptosyl-kdo2-lipidA → CMP + H+ + kdo-phospho-heptosyl-phospho-heptosyl-heptosyl-kdo2-lipidA | cytosol | 2.4.99.12 | - | -
RHAT1: rhamnosyltransferase I (LPS core biosynthesis) | dTDP-L-rhamnose + kdo-phospho-heptosyl-phospho-heptosyl-heptosyl-kdo2-lipidA → dTDP + H+ + inner core oligosaccharide lipid A (E coli) | cytosol | 2.4.1.- | - | -
GLCTR1: glucosyltransferase I (LPS core synthesis) | inner core oligosaccharide lipid A (E coli) + UDPglucose → glucosyl-inner core oligosaccharide lipid A + H+ + UDP | cytosol | 2.4.1.- | ECP03052607_RS19575 | -
GALT1: galactosyltransferase I (LPS core synthesis) | glucosyl-inner core oligosaccharide lipid A + UDPglucose → galactosyl-glucosyl-inner core oligosaccharide lipid A + H+ + UDP | cytosol | 2.4.1.- | - | -
GLCTR2: glucosyltransferase II (LPS core synthesis) | galactosyl-glucosyl-inner core oligosaccharide lipid A + UDPglucose → glucosyl-galactosyl-glucosyl-inner core oligosaccharide lipid A + H+ + UDP | cytosol | 2.4.1.- | - | -
GLCTR3: glucosyltransferase III (LPS core synthesis) | glucosyl-galactosyl-glucosyl-inner core oligosaccharide lipid A + UDPglucose → glucosyl-glucosyl-galactosyl-glucosyl-inner core oligosaccharide lipid A + H+ + UDP | cytosol | 2.4.1.- | ECP03052607_RS19550 | -
HEPT4: heptosyltransferase IV (LPS core synthesis) | ADP-L-glycero-D-manno-heptose + glucosyl-glucosyl-galactosyl-glucosyl-inner core oligosaccharide lipid A → ADP + core oligosaccharide lipid A + H+ | cytosol | 2.4.1.56 | - | -
MOAT: 3-deoxy-D-manno-octulosonic acid transferase | CMP-3-deoxy-D-manno-octulosonate + 2,3,23-Tetrakis(beta-hydroxymyristoyl)-D-glucosaminyl-1,6-beta-D-glucosamine 1,4-bisphosphate → CMP + H+ + KDO-lipid IV(A) | cytosol | 2.4.99.12 | - | -
S7PIr: sedoheptulose 7-phosphate isomerase (reversible) | Sedoheptulose 7-phosphate ⇌ D-Glycero-D-manno-heptose 7-phosphate | cytosol | 5.3.1.- | - | -
GMHEPK: D-glycero-D-manno-heptose 7-phosphate kinase | ATP + D-Glycero-D-manno-heptose 7-phosphate → ADP + D-Glycero-D-manno-heptose 1,7-bisphosphate + H+ | cytosol | 2.7.1.167, 2.7.7.70 | - | -
GMHEPPA: D-glycero-D-manno-heptose 1,7-bisphosphate phosphatase | D-Glycero-D-manno-heptose 1,7-bisphosphate + H2O → D-Glycero-D-manno-heptose 1-phosphate + phosphate | cytosol | 3.1.3.82, 3.1.3.83 | ECP03052607_RS00950 | -
GMHEPAT: D-glycero-D-manno-hepose 1-phosphate adenyltransferase | ATP + D-Glycero-D-manno-heptose 1-phosphate + H+ → ADP-D-glycero-D-manno-heptose + Diphosphate | cytosol | 2.7.1.167, 2.7.7.70 | - | -
AGMHE: ADP-D-glycero-D-manno-heptose epimerase | ADP-D-glycero-D-manno-heptose → ADP-L-glycero-D-manno-heptose | cytosol | 5.1.3.20 | ECP03052607_RS19525 | -
TDPDRRr: dTDP-4-dehydrorhamnose reductase, reversible | dTDP-4-dehydro-6-deoxy-L-mannose(2-) + H+ + NADPH ⇌ dTDP-L-rhamnose + NADP+ | cytosol | 1.1.1.133 | - | -
UHGADA: UDP-3-O-acetylglucosamine deacetylase | H2O + UDP-3-O-(3-hydroxytetradecanoyl)-N-acetylglucosamine → Acetate + UDP-3-O-(3-hydroxytetradecanoyl)-D-glucosamine | cytosol | 3.5.1.108 | ECP03052607_RS00425 | -
U23GAAT: UDP-3-O-(3-hydroxymyristoyl)glucosamine acyltransferase | (R)-3-Hydroxytetradecanoyl-[acyl-carrier protein] + UDP-3-O-(3-hydroxytetradecanoyl)-D-glucosamine → acyl carrier protein + H+ + UDP-2,3-bis(3-hydroxytetradecanoyl)glucosamine | cytosol | 2.3.1.191 | ECP03052607_RS00840 | -
LPADSS: Lipid A disaccaride synthase | 2,3-Bis(3-hydroxytetradecanoyl)-beta-D-glucosaminyl 1-phosphate + UDP-2,3-bis(3-hydroxytetradecanoyl)glucosamine → H+ + Lipid A Disaccharide + UDP | cytosol | 2.4.1.182 | ECP03052607_RS00855 | -
TDSK: Tetraacyldisaccharide 4kinase | ATP + Lipid A Disaccharide → ADP + H+ + 2,3,23-Tetrakis(beta-hydroxymyristoyl)-D-glucosaminyl-1,6-beta-D-glucosamine 1,4-bisphosphate | cytosol | 2.7.1.130 | ECP03052607_RS05050 | -
USHD: UDP-sugar hydrolase | H2O + UDP-2,3-bis(3-hydroxytetradecanoyl)glucosamine → 2 H+ + 2,3-Bis(3-hydroxytetradecanoyl)-beta-D-glucosaminyl 1-phosphate + UMP | cytosol | 3.6.1.45 | ECP03052607_RS02975 | -

Genes: ECP03052607_RS19525, ECP03052607_RS13090, ECP03052607_RS10165, ECP03052607_RS06210, ECP03052607_RS19575, ECP03052607_RS19550, ECP03052607_RS00950, ECP03052607_RS19570, ECP03052607_RS19555, ECP03052607_RS19535, ECP03052607_RS19530, ECP03052607_RS19580, ECP03052607_RS05065, ECP03052607_RS17350, ECP03052607_RS06930, ECP03052607_RS00855, ECP03052607_RS05050, ECP03052607_RS00840, ECP03052607_RS00425, ECP03052607_RS02975